KBase model GCF_000023825.1: Inositol phosphate metabolism
Organism: Pedobacter heparinus DSM 2366
3 reactions and 2 genes.
The model file names no subsystems; reactions are grouped by the subsystem or pathway that their identifiers have in BiGG, VMH, KEGG or MetaCyc, so a group may be only a fragment of its pathway.

reaction | equation | compartment | EC | gene rule | PMID
1D-myo-Inositol 1-phosphate phosphohydrolase | H2O + Inositol 1-phosphate -> Phosphate + L-Inositol | cytosol | 3.1.3.25 | PHEP_RS14550 | -
1D-myo-Inositol 4-phosphate phosphohydrolase | H2O + Inositol 4-phosphate -> Phosphate + L-Inositol | cytosol | 3.1.3.25 | PHEP_RS14550 | -
2,4,6/3,5-Pentahydroxycyclohexanone hydro-lyase | 2-Inosose -> H2O + DKDI | cytosol | 4.2.1.44 | PHEP_RS06730 | -